One subsystem of bin_151 (msysbio/microbetag), a genome-scale metabolic model of an organism or community that the file does not name: 101 reactions and 58 genes.
The model file names no subsystems; reactions are grouped by the subsystem or pathway that their identifiers have in BiGG, VMH, KEGG or MetaCyc, so a group may be only a fragment of its pathway.

1. 2',3'-cyclic-nucleotide phosphodiesterase (UMP) (periplasm), EC 3.1.4.16
   2',3'-Cyclic UMP + H2O => 3 UMP + H+  (periplasm)
   Genes: c_000000898431_479_1491__

2. 3'-nucleotidase (UMP) (periplasm), EC 3.1.3.6
   3 UMP + H2O => Phosphate + Uridine  (periplasm)
   Genes: c_000000898431_479_1491__

3. 2',3'-cyclic-nucleotide phosphodiesterase (CMP) (periplasm), EC 3.1.4.16
   2',3'-Cyclic CMP + H2O => 3 CMP + H+  (periplasm)
   Genes: c_000000898431_479_1491__

4. 3'-nucleotidase (CMP) (periplasm), EC 3.1.3.6
   3 CMP + H2O => Cytidine + Phosphate  (periplasm)
   Genes: c_000000898431_479_1491__

5. 2',3'-cyclic-nucleotide phosphodiesterase (AMP) (periplasm), EC 3.1.4.16
   2',3'-Cyclic AMP + H2O => 3 AMP + H+  (periplasm)
   Genes: c_000000898431_479_1491__

6. 3'-nucleotidase (AMP) (periplasm), EC 3.1.3.6
   3 AMP + H2O => Adenosine + Phosphate  (periplasm)
   Genes: c_000000898431_479_1491__

7. 2',3'-cyclic-nucleotide phosphodiesterase (GMP) (periplasm), EC 3.1.4.16
   2',3'-Cyclic GMP + H2O => Guanosine 3 phosphate + H+  (periplasm)
   Genes: c_000000898431_479_1491__

8. 3'-nucleotidase (GMP) (periplasm), EC 3.1.3.6
   Guanosine 3 phosphate + H2O => Guanosine + Phosphate  (periplasm)
   Genes: c_000000898431_479_1491__

9. Adenylate kinase, EC 2.7.4.3
   AMP + ATP <=> 2 ADP  (cytosol)
   Genes: c_000000044404_9561_10211__

10. Adentylate kinase (GTP), EC 2.7.4.10, 2.7.4.4
   AMP + GTP <=> ADP + GDP  (cytosol)
   Genes: c_000000044404_9561_10211__ or c_000000190304_1621_2193__

11. Adenylate cyclase, EC 4.6.1.1
   ATP => CAMP + Diphosphate  (cytosol)
   Genes: c_000000411913_999_2734__

12. 3',5'-cyclic-nucleotide phosphodiesterase, EC 3.1.4.17, 3.1.4.53
   CAMP + H2O => AMP + H+  (cytosol)

13. ADPribose diphosphatase, EC 3.6.1.13
   ADPribose + H2O => AMP + 2 H+ + Alpha-D-Ribose 5-phosphate  (cytosol)
   Genes: c_000000036731_8963_9520__

14. ATP amine hydrolysis (spontaneous), EC 3.5.4.17, 3.5.4.18
   ATP + H2O + H+ => ITP + Ammonium  (cytosol)
   Genes: none (spontaneous)

15. Adentylate kinase (ITP)
   AMP + ITP <=> ADP + IDP  (cytosol)
   Genes: c_000000044404_9561_10211__

16. Nucleoside-triphosphatase (ITP), EC 3.6.1.5
   H2O + ITP => H+ + IDP + Phosphate  (cytosol)
   Genes: c_000000202413_1_774__

17. Nucleoside triphosphate pyrophosphorylase (itp), EC 3.6.1.-, 3.6.1.8, 3.6.1.9
   H2O + ITP => H+ + IMP + Diphosphate  (cytosol)
   Genes: c_000000024093_1583_2377__

18. 5'-nucleotidase (IMP), EC 3.1.3.5, 3.1.3.99
   H2O + IMP => Inosine + Phosphate  (cytosol)
   Genes: c_000000351363_2169_3038__

19. Purine-nucleoside phosphorylase (Inosine), EC 2.4.2.1, 2.4.2.15
   Inosine + Phosphate <=> Hypoxanthine + Alpha-D-Ribose 1-phosphate  (cytosol)
   Genes: c_000000036731_14199_15014__ or c_000000072778_1793_2617__ or c_000000238214_1774_2472__

20. Hypoxanthine dehydrogenase, EC 1.17.1.4
   H2O + Hypoxanthine + Nicotinamide adenine dinucleotide => H+ + Nicotinamide adenine dinucleotide - reduced + Xanthine  (cytosol)
   Genes: c_000000203461_1_1975__ or c_000000241346_638_1123__ or c_000000359923_1_1824__ or c_000000737098_357_1846__ or c_000001397669_1_1062__ or (c_000000203461_1_1975__ and c_000000241346_638_1123__) or (c_000000241346_638_1123__ and c_000000737098_357_1846__) or (c_000000241346_638_1123__ and c_000000359923_1828_2691__ and c_000000737098_357_1846__)

21. Purine-nucleoside phosphorylase (Xanthosine), EC 2.4.2.-, 2.4.2.1
   Phosphate + Xanthosine <=> Alpha-D-Ribose 1-phosphate + Xanthine  (cytosol)
   Genes: c_000000036731_14199_15014__ or c_000000238214_1774_2472__

22. Purine-nucleoside phosphorylase (Adenosine), EC 2.4.2.1
   Adenosine + Phosphate <=> Adenine + Alpha-D-Ribose 1-phosphate  (cytosol)
   Genes: c_000000036731_14199_15014__ or c_000000072778_1793_2617__ or c_000000108819_6092_6520__ or c_000000238214_1774_2472__

23. Adenine deaminase, EC 3.5.4.2
   Adenine + H2O + H+ => Hypoxanthine + Ammonium  (cytosol)
   Genes: c_000000486862_961_2377__

24. Hypoxanthine phosphoribosyltransferase (Hypoxanthine), EC 2.4.2.8
   Hypoxanthine + 5-Phospho-alpha-D-ribose 1-diphosphate => IMP + Diphosphate  (cytosol)
   Genes: c_000000106297_887_1417__ or c_000000304806_1955_2515__

25. Purine-nucleoside phosphorylase (Deoxyinosine), EC 2.4.2.1, 2.4.2.4
   Deoxyinosine + Phosphate <=> 2-Deoxy-D-ribose 1-phosphate + Hypoxanthine  (cytosol)
   Genes: c_000000036731_14199_15014__ or c_000000238214_1774_2472__

26. Deoxyuridine phosphorylase, EC 2.4.2.1, 2.4.2.2, 2.4.2.3, 2.4.2.4
   Deoxyuridine + Phosphate <=> 2-Deoxy-D-ribose 1-phosphate + Uracil  (cytosol)
   Genes: c_000000036731_14199_15014__ or c_000000036731_15039_15706__

27. Purine-nucleoside phosphorylase (Deoxyadenosine), EC 2.4.2.1
   Deoxyadenosine + Phosphate <=> 2-Deoxy-D-ribose 1-phosphate + Adenine  (cytosol)
   Genes: c_000000036731_14199_15014__ or c_000000072778_1793_2617__ or c_000000238214_1774_2472__

28. Purine-nucleoside phosphorylase (Deoxyguanosine), EC 2.4.2.1, 2.4.2.4
   Deoxyguanosine + Phosphate <=> 2-Deoxy-D-ribose 1-phosphate + Guanine  (cytosol)
   Genes: c_000000036731_14199_15014__ or c_000000072778_1793_2617__ or c_000000238214_1774_2472__

29. Thymidine phosphorylase, EC 2.4.2.2, 2.4.2.4
   Phosphate + Thymidine <=> 2-Deoxy-D-ribose 1-phosphate + Thymine  (cytosol)
   Genes: c_000000036731_15039_15706__

30. Guanine phosphoribosyltransferase, EC 2.4.2.22, 2.4.2.7, 2.4.2.8
   Guanine + 5-Phospho-alpha-D-ribose 1-diphosphate => GMP + Diphosphate  (cytosol)
   Genes: c_000000067759_7364_7876__ or c_000000106297_887_1417__ or c_000000304806_1955_2515__

31. Guanylate kinase (GMP:ATP), EC 2.7.4.8
   ATP + GMP <=> ADP + GDP  (cytosol)
   Genes: c_000000190304_1621_2193__

32. 5'-nucleotidase (GMP), EC 3.1.3.5
   GMP + H2O => Guanosine + Phosphate  (cytosol)
   Genes: c_000000351363_2169_3038__ or c_000001090296_1_1015__ or c_000001188080_1_1204__

33. Purine-nucleoside phosphorylase (Guanosine), EC 2.4.2.1, 2.4.2.15
   Guanosine + Phosphate <=> Guanine + Alpha-D-Ribose 1-phosphate  (cytosol)
   Genes: c_000000036731_14199_15014__ or c_000000072778_1793_2617__ or c_000000238214_1774_2472__

34. Pyrimidine-nucleoside phosphorylase (uracil), EC 2.4.2.2, 2.4.2.3
   Phosphate + Uridine <=> Alpha-D-Ribose 1-phosphate + Uracil  (cytosol)
   Genes: c_000000036731_15039_15706__

35. Dihydrouracil dehydrogenase (NAD), EC 1.3.1.1
   5,6-dihydrouracil + Nicotinamide adenine dinucleotide <=> H+ + Nicotinamide adenine dinucleotide - reduced + Uracil  (cytosol)

36. Uracil phosphoribosyltransferase, EC 2.4.2.9
   5-Phospho-alpha-D-ribose 1-diphosphate + Uracil => Diphosphate + UMP  (cytosol)
   Genes: c_000001071502_223_777__

37. 5'-nucleotidase (UMP), EC 3.1.3.5
   H2O + UMP => Phosphate + Uridine  (cytosol)
   Genes: c_000000351363_2169_3038__ or c_000001090296_1_1015__

38. Uridine kinase  ATPUridine, EC 2.7.1.213, 2.7.1.48
   ATP + Uridine => ADP + H+ + UMP  (cytosol)
   Genes: c_000000099020_1_1014__ or c_000000126883_217_843__

39. UMP kinase, EC 2.7.4.14, 2.7.4.22, 2.7.4.4
   ATP + UMP <=> ADP + UDP  (cytosol)
   Genes: c_000000026472_13194_13913__ or c_000000117405_4038_4706__

40. Uridine kinase (GTP:Uridine), EC 2.7.1.48
   GTP + Uridine => GDP + H+ + UMP  (cytosol)
   Genes: c_000000099020_1_1014__ or c_000000126883_217_843__

41. Adenine phosphoribosyltransferase, EC 2.4.2.7, 2.4.2.8
   Adenine + 5-Phospho-alpha-D-ribose 1-diphosphate => AMP + Diphosphate  (cytosol)
   Genes: c_000000067759_7364_7876__

42. Xanthine dehydrogenase, EC 1.17.1.4
   H2O + Nicotinamide adenine dinucleotide + Xanthine => H+ + Nicotinamide adenine dinucleotide - reduced + Urate  (cytosol)
   Genes: c_000000203461_1_1975__ or c_000000737098_357_1846__ or (c_000000203461_1_1975__ and c_000000241346_638_1123__) or (c_000000241346_638_1123__ and c_000000737098_357_1846__) or (c_000000241346_638_1123__ and c_000000359923_1828_2691__ and c_000000737098_357_1846__)

43. Xanthine phosphoribosyltransferase, EC 2.4.2.22, 2.4.2.8
   5-Phospho-alpha-D-ribose 1-diphosphate + Xanthine => Diphosphate + Xanthosine 5'-phosphate  (cytosol)
   Genes: c_000000106297_887_1417__

44. 5'-nucleotidase (XMP), EC 3.1.3.5
   H2O + Xanthosine 5'-phosphate => Phosphate + Xanthosine  (cytosol)
   Genes: c_000000351363_2169_3038__ or c_000001090296_1_1015__ or c_000001188080_1_1204__

45. Cytosine deaminase, EC 3.5.4.1
   Cytosine + H2O + H+ => Ammonium + Uracil  (cytosol)
   Genes: c_000000175441_1_342__

46. Cytidylate kinase (CMP), EC 2.7.4.14, 2.7.4.25
   ATP + CMP <=> ADP + CDP  (cytosol)
   Genes: c_000000117405_4038_4706__

47. Pyruvate kinase(4), EC 2.7.1.40
   CDP + H+ + Phosphoenolpyruvate => CTP + Pyruvate  (cytosol)
   Genes: c_000000126542_4246_5997__

48. Nucleoside-triphosphatase (CTP), EC 3.6.1.15, 3.6.1.5
   CTP + H2O => CDP + H+ + Phosphate  (cytosol)
   Genes: c_000000202413_1_774__ or c_000000405422_778_1506__

49. Ribonucleoside-diphosphate reductase (CDP), EC 1.17.4.1
   CDP + Reduced thioredoxin => DCDP + H2O + Oxidized thioredoxin  (cytosol)
   Genes: c_000000099257_2113_2433__

50. Cytidylate kinase (dCMP), EC 2.7.4.13, 2.7.4.14, 2.7.4.25
   ATP + DCMP <=> ADP + DCDP  (cytosol)
   Genes: c_000000117405_4038_4706__

51. Nucleoside triphosphate pyrophosphorylase (ctp), EC 3.6.1.65, 3.6.1.8, 3.6.1.9
   CTP + H2O => CMP + H+ + Diphosphate  (cytosol)
   Genes: c_000000024093_1583_2377__

52. Ribonucleoside triphosphate reductase  CTP, EC 1.17.4.2
   CTP + Reduced thioredoxin => DCTP + H2O + Oxidized thioredoxin  (cytosol)
   Genes: c_000000150030_1_1787__

53. DCTP deaminase, EC 3.5.4.13
   DCTP + H2O + H+ => DUTP + Ammonium  (cytosol)
   Genes: c_000000022726_5782_6327__

54. DUTP diphosphatase, EC 3.6.1.-, 3.6.1.23, 3.6.1.9
   DUTP + H2O => DUMP + H+ + Diphosphate  (cytosol)
   Genes: c_000000024093_1583_2377__ or c_000000048943_11130_11561__

55. 5'-nucleotidase (dUMP), EC 3.1.3.5, 3.1.3.89
   DUMP + H2O => Deoxyuridine + Phosphate  (cytosol)
   Genes: c_000001090296_1_1015__

56. Deoxyuridine kinase (ATP:Deoxyuridine), EC 2.7.1.145, 2.7.1.21
   ATP + Deoxyuridine => ADP + DUMP + H+  (cytosol)
   Genes: c_000000447229_502_1095__

57. Thymidylate synthase, EC 2.1.1.45
   DUMP + 5,10-Methylenetetrahydrofolate => 7,8-Dihydrofolate + DTMP  (cytosol)
   Genes: c_000000029968_15658_16356__

58. DTMP kinase, EC 2.7.4.12, 2.7.4.13, 2.7.4.9
   ATP + DTMP <=> ADP + DTDP  (cytosol)
   Genes: c_000000068195_1324_1950__

59. Nucleoside-diphosphate kinase (ATP:dTDP), EC 2.7.4.6
   ATP + DTDP <=> ADP + DTTP  (cytosol)

60. Nucleoside triphosphate pyrophosphorylase (dttp), EC 3.6.1.19, 3.6.1.9
   DTTP + H2O => DTMP + H+ + Diphosphate  (cytosol)
   Genes: c_000000024093_1583_2377__ or c_000000058606_10255_10830__

61. 5'-nucleotidase (dTMP), EC 3.1.3.35, 3.1.3.5, 3.1.3.89
   DTMP + H2O => Phosphate + Thymidine  (cytosol)
   Genes: c_000001090296_1_1015__

62. Thymidine kinase (ATP:thymidine), EC 2.7.1.145, 2.7.1.21
   ATP + Thymidine => ADP + DTMP + H+  (cytosol)
   Genes: c_000000447229_502_1095__

63. Uridylate kinase (dUMP), EC 2.7.4.13, 2.7.4.4, 2.7.4.9
   ATP + DUMP <=> ADP + DUDP  (cytosol)
   Genes: c_000000026472_13194_13913__ or c_000000068195_1324_1950__

64. Nucleoside triphosphate pyrophosphorylase (dctp), EC 3.6.1.12, 3.6.1.65, 3.6.1.9
   DCTP + H2O => DCMP + H+ + Diphosphate  (cytosol)
   Genes: c_000000024093_1583_2377__

65. 5'-nucleotidase (dCMP), EC 3.1.3.5, 3.1.3.89
   DCMP + H2O => Deoxycytidine + Phosphate  (cytosol)
   Genes: c_000001090296_1_1015__

66. Deoxycytidine deaminase, EC 3.5.4.5
   Deoxycytidine + H2O + H+ => Deoxyuridine + Ammonium  (cytosol)
   Genes: c_000000018868_575_985__

67. Diguanylate cyclase
   2 GTP => Cyclic diguanosine monophosphate + 2 Diphosphate  (cytosol)
   Genes: c_000000071420_6863_7846__ or c_000000192393_744_2141__ or c_000000477060_1_2330__ or c_000000620440_616_1979__ or c_000001440131_1_716__

68. GTP amine hydrolysis (spontaneous)
   GTP + H2O + H+ => Ammonium + XTP  (cytosol)
   Genes: none (spontaneous)

69. Nucleoside triphosphate pyrophosphorylase (xtp), EC 3.6.1.-, 3.6.1.66
   H2O + XTP => H+ + Diphosphate + Xanthosine 5'-phosphate  (cytosol)
   Genes: c_000000405422_176_778__

70. Guanylate cyclase, EC 4.6.1.1, 4.6.1.2
   GTP => 3',5'-Cyclic GMP + Diphosphate  (cytosol)
   Genes: c_000000139319_3799_4791__ or c_000000411913_999_2734__ or c_000001440131_1_716__

71. 3',5'-cyclic-nucleotide phosphodiesterase, EC 3.1.4.17, 3.1.4.35
   3',5'-Cyclic GMP + H2O => GMP + H+  (cytosol)
   Genes: c_000000202704_2362_3663__

72. Linear diguanylate phosphodiesterase
   5-Phosphoguanylyl(3->5)guanosine + H2O => 2 GMP + H+  (cytosol)

73. Nicotinate-nucleotide adenylyltransferase, EC 2.7.7.1, 2.7.7.18
   ATP + H+ + Nicotinate D-ribonucleotide <=> Deamino-NAD+ + Diphosphate  (cytosol)
   Genes: c_000000089795_4307_4900__

74. 5'-nucleotidase (CMP), EC 3.1.3.5, 3.1.3.91
   CMP + H2O => Cytidine + Phosphate  (cytosol)
   Genes: c_000000108871_4605_5366__ or c_000000351363_2169_3038__ or c_000001090296_1_1015__

75. Cytidine deaminase, EC 3.5.4.5
   Cytidine + H2O + H+ => Ammonium + Uridine  (cytosol)
   Genes: c_000000018868_575_985__

76. ATP:cytidine 5'-phosphotransferase, EC 2.7.1.213, 2.7.1.48
   ATP + Cytidine => ADP + CMP + H+  (cytosol)
   Genes: c_000000099020_1_1014__ or c_000000126883_217_843__

77. Cytidine kinase (GTP), EC 2.7.1.213, 2.7.1.48
   Cytidine + GTP => CMP + GDP + H+  (cytosol)
   Genes: c_000000099020_1_1014__ or c_000000126883_217_843__

78. 5'-nucleotidase (AMP), EC 3.1.3.5
   AMP + H2O => Adenosine + Phosphate  (cytosol)
   Genes: c_000000108871_4605_5366__ or c_000000351363_2169_3038__ or c_000001090296_1_1015__ or c_000001188080_1_1204__

79. Adenosine kinase, EC 2.7.1.20, 2.7.1.74
   Adenosine + ATP => ADP + AMP + H+  (cytosol)
   Genes: c_000000044404_9561_10211__

80. Nucleoside-triphosphatase (GTP), EC 3.6.1.15, 3.6.1.5, 3.6.5.1, 3.6.5.2, 3.6.5.3, 3.6.5.4, 3.6.5.5, 3.6.5.6
   GTP + H2O => GDP + H+ + Phosphate  (cytosol)
   Genes: c_000000202413_1_774__ or c_000000268325_1468_3537__ or c_000000386128_259_1278__ or c_000000748510_732_1673__ or (c_000000045123_3579_5363__ and c_000000268325_1468_3537__)

81. Nucleoside triphosphate pyrophosphorylase (gtp), EC 3.6.1.-, 3.6.1.8, 3.6.1.9
   GTP + H2O => GMP + H+ + Diphosphate  (cytosol)
   Genes: c_000000024093_1583_2377__

82. Nucleoside triphosphate pyrophosphorylase (atp), EC 3.6.1.8, 3.6.1.9
   ATP + H2O => AMP + H+ + Diphosphate  (cytosol)
   Genes: c_000000024093_1583_2377__

83. Pyruvate kinase(2), EC 2.7.1.40
   H+ + Phosphoenolpyruvate + UDP => Pyruvate + UTP  (cytosol)
   Genes: c_000000126542_4246_5997__

84. Nucleoside triphosphate pyrophosphorylase (utp), EC 3.6.1.8, 3.6.1.9
   H2O + UTP => H+ + Diphosphate + UMP  (cytosol)
   Genes: c_000000024093_1583_2377__ or c_000000058606_10255_10830__

85. Ribonucleoside triphosphate reductase  UTP, EC 1.17.4.2
   Reduced thioredoxin + UTP => DUTP + H2O + Oxidized thioredoxin  (cytosol)
   Genes: c_000000150030_1_1787__

86. Pyruvate kinase(3), EC 2.7.1.40
   GDP + H+ + Phosphoenolpyruvate => GTP + Pyruvate  (cytosol)
   Genes: c_000000126542_4246_5997__

87. Ribonucleoside-diphosphate reductase (ADP), EC 1.17.4.1
   ADP + Reduced thioredoxin => DADP + H2O + Oxidized thioredoxin  (cytosol)
   Genes: c_000000099257_2113_2433__

88. Deoxyadenylate kinase, EC 2.7.4.11, 2.7.4.13, 2.7.4.3
   ATP + DAMP <=> ADP + DADP  (cytosol)
   Genes: c_000000044404_9561_10211__

89. Ribonucleoside-diphosphate reductase (GDP), EC 1.17.4.1
   GDP + Reduced thioredoxin => DGDP + H2O + Oxidized thioredoxin  (cytosol)
   Genes: c_000000099257_2113_2433__

90. Deoxyguanylate kinase (dGMP:ATP), EC 2.7.4.12, 2.7.4.13, 2.7.4.8
   ATP + DGMP <=> ADP + DGDP  (cytosol)
   Genes: c_000000190304_1621_2193__

91. Ribonucleoside-diphosphate reductase (UDP), EC 1.17.4.1
   Reduced thioredoxin + UDP => DUDP + H2O + Oxidized thioredoxin  (cytosol)
   Genes: c_000000099257_2113_2433__

92. Ribonucleoside triphosphate reductase  ATP, EC 1.17.4.2
   ATP + Reduced thioredoxin => DATP + H2O + Oxidized thioredoxin  (cytosol)
   Genes: c_000000150030_1_1787__

93. DATP amine hydrolysis (spontaneous)
   DATP + H2O + H+ => DITP(4-) + Ammonium  (cytosol)
   Genes: none (spontaneous)

94. Nucleoside triphosphate pyrophosphorylase (ditp), EC 3.6.1.-, 3.6.1.66
   DITP(4-) + H2O => DIMP C10H12N4O7P + H+ + Diphosphate  (cytosol)
   Genes: c_000000024093_1583_2377__ or c_000000405422_176_778__

95. 5'-nucleotidase (dIMP)
   DIMP C10H12N4O7P + H2O => Deoxyinosine + Phosphate  (cytosol)

96. Nucleoside triphosphate pyrophosphorylase (datp), EC 3.6.1.19, 3.6.1.9
   DATP + H2O => DAMP + H+ + Diphosphate  (cytosol)
   Genes: c_000000024093_1583_2377__

97. 5'-nucleotidase (dAMP), EC 3.1.3.5, 3.1.3.89
   DAMP + H2O => Deoxyadenosine + Phosphate  (cytosol)
   Genes: c_000000898898_192_1490__ or c_000001090296_1_1015__ or c_000001188080_1_1204__

98. Ribonucleoside triphosphate reductase  GTP, EC 1.17.4.2
   GTP + Reduced thioredoxin => DGTP + H2O + Oxidized thioredoxin  (cytosol)
   Genes: c_000000150030_1_1787__

99. Nucleoside triphosphate pyrophosphorylase (dgtp), EC 3.6.1.-, 3.6.1.19, 3.6.1.9
   DGTP + H2O => DGMP + H+ + Diphosphate  (cytosol)
   Genes: c_000000024093_1583_2377__

100. 5'-nucleotidase (dGMP), EC 3.1.3.5, 3.1.3.89
   DGMP + H2O => Deoxyguanosine + Phosphate  (cytosol)
   Genes: c_000001090296_1_1015__ or c_000001188080_1_1204__

101. Nucleoside triphosphate tripolyhydrolase, EC 3.1.5.1
   DGTP + H2O => Deoxyguanosine + Inorganic triphosphate  (cytosol)
   Genes: c_000000018868_7794_8783__

Genes: c_000000898431_479_1491__, c_000000486862_961_2377__, c_000000044404_9561_10211__, c_000000190304_1621_2193__, c_000000411913_999_2734__, c_000000036731_8963_9520__, c_000000067759_7364_7876__, c_000000175441_1_342__, c_000000018868_575_985__, c_000000099020_1_1014__, c_000000126883_217_843__, c_000000117405_4038_4706__, c_000000022726_5782_6327__, c_000000071420_6863_7846__, c_000000192393_744_2141__, c_000000477060_1_2330__, c_000000620440_616_1979__, c_000001440131_1_716__, c_000000068195_1324_1950__, c_000000447229_502_1095__, c_000000036731_14199_15014__, c_000000036731_15039_15706__, c_000000024093_1583_2377__, c_000000048943_11130_11561__, c_000000139319_3799_4791__, c_000000106297_887_1417__, c_000000304806_1955_2515__, c_000000203461_1_1975__, c_000000241346_638_1123__, c_000000359923_1_1824__, c_000000737098_357_1846__, c_000001397669_1_1062__, c_000000359923_1828_2691__, c_000000089795_4307_4900__, c_000001090296_1_1015__, c_000000351363_2169_3038__, c_000001188080_1_1204__, c_000000108871_4605_5366__, c_000000898898_192_1490__, c_000000202413_1_774__, c_000000268325_1468_3537__, c_000000386128_259_1278__, c_000000748510_732_1673__, c_000000045123_3579_5363__, c_000000405422_778_1506__, c_000000405422_176_778__, c_000000058606_10255_10830__, c_000000018868_7794_8783__, c_000000202704_2362_3663__, c_000000072778_1793_2617__, c_000000108819_6092_6520__, c_000000238214_1774_2472__, c_000000126542_4246_5997__, c_000000099257_2113_2433__, c_000000150030_1_1787__, c_000000029968_15658_16356__, c_000000026472_13194_13913__, c_000001071502_223_777__

Subsystem: Nucleotide Salvage Pathway